One subsystem of KBase model GCF_000025705.1, a genome-scale metabolic model of Sideroxydans lithotrophicus ES-1: 3 reactions and 5 genes.
The model file names no subsystems; reactions are grouped by the subsystem or pathway that their identifiers have in BiGG, VMH, KEGG or MetaCyc, so a group may be only a fragment of its pathway.

reaction | equation | compartment | EC | gene rule | PMID
ATP:D-fructose-6-phosphate 1-phosphotransferase | ATP + D-fructose-6-phosphate <=> ADP + H+ + D-fructose-1,6-bisphosphate | cytosol | 2.7.1.11 | SLIT_RS06760 | -
D-Fructose-1,6-bisphosphate 1-phosphohydrolase | H2O + D-fructose-1,6-bisphosphate => Phosphate + D-fructose-6-phosphate | cytosol | 3.1.3.11 | SLIT_RS00130 | -
D-fructose-1,6-bisphosphate D-glyceraldehyde-3-phosphate-lyase (glycerone-phosphate-forming) | D-fructose-1,6-bisphosphate <=> Glycerone-phosphate + Glyceraldehyde3-phosphate | cytosol | 4.1.2.13 | (SLIT_RS00095 and SLIT_RS04955) or SLIT_RS07200 | -

Genes: SLIT_RS06760, SLIT_RS00130, SLIT_RS00095, SLIT_RS04955, SLIT_RS07200

Subsystem: Methane metabolism